Dicarboxylic acid biosynthesis (C12DCA) in Yarrowia lipolytica
Subsystem of Genome-scale model of Yarrowia lipolytica W29 (yhong075-sketch/iyali26_gem), a genome-scale metabolic model of Yarrowia lipolytica. It holds 3 reactions and 8 genes.

reaction | equation | compartment | EC | gene rule | PMID
Aldehyde dehydrogenase (hydroxy-dodecanoate) | H2O + NAD + omega-oxo-dodecanoate -> H+_p+1 + NADH + Dodecanedioate | cytoplasm | - | YALI1_B02194g [YALI1B02194g] and YALI1_E18480g [YALI1E18480g] and COBRAProtein947 [YALI1A18062g] and YALI1_F31215g [YALI1F31215g] | -
Dodecanoate hydroxylase | H+_p+1 + NADPH + oxygen + laurate -> H2O + NADP(+)_C21H28N7O17P3 + omega-hydroxy-dodecanoate | cytoplasm | 1.6.2.4 | COBRAProtein940 [YALI1E30815g] and YALI1_F02132g [YALI1F02132g] and YALI1_D05474g [YALI1D05474g] | -
Fatty alcohol oxidase (dodecanoate) | oxygen + omega-hydroxy-dodecanoate -> hydrogen peroxide + omega-oxo-dodecanoate | cytoplasm | 1.1.3.13 | YALI1_B18572g [YALI1B18572g] | -